SRR9219985.asm1 (Gibbons-Lab/2021_microbiome_course_data): ATP-driven transport
Organism: an organism or community that the file does not name
13 reactions and 17 genes.
The model file names no subsystems; reactions are grouped by the subsystem or pathway that their identifiers have in BiGG, VMH, KEGG or MetaCyc, so a group may be only a fragment of its pathway.

- L-Arginine [extracellular space] + ATP [cytosol] + H2O [cytosol] => ADP [cytosol] + L-Arginine [cytosol] + H+ [cytosol] + Phosphate [cytosol]. L-arginine transport via ABC system (EC 3.6.3.21), encoded by k141_0_41 or k141_210_295 or k141_210_296 or k141_269_38 or (k141_269_38 and k141_269_39) or (k141_210_296 and k141_269_38 and k141_269_40).
- L-Asparagine [extracellular space] + ATP [cytosol] + H2O [cytosol] => ADP [cytosol] + L-Asparagine [cytosol] + H+ [cytosol] + Phosphate [cytosol]. L-asparagine transport via ABC system, encoded by k141_0_41 or k141_210_295 or k141_210_296 or k141_269_38.
- ATP [cytosol] + Glycine [extracellular space] + H2O [cytosol] => ADP [cytosol] + Glycine [cytosol] + H+ [cytosol] + Phosphate [cytosol]. Glycine transport via ABC system, encoded by k141_0_41 or k141_210_295 or k141_210_296 or k141_269_38.
- ATP [cytosol] + H2O [cytosol] + L-Lysine [extracellular space] => ADP [cytosol] + H+ [cytosol] + L-Lysine [cytosol] + Phosphate [cytosol]. L-lysine transport via ABC system (EC 3.6.3.21), encoded by k141_0_41 or k141_210_295 or k141_210_296 or k141_269_38.
- ATP [cytosol] + H2O [cytosol] + Sodium [extracellular space] => ADP [cytosol] + H+ [cytosol] + Sodium [cytosol] + Phosphate [cytosol]. NAabc, encoded by k141_269_22.
- ATP [cytosol] + H2O [cytosol] + Nitrate [extracellular space] => ADP [cytosol] + H+ [cytosol] + Nitrate [cytosol] + Phosphate [cytosol]. NO3abc, encoded by k141_0_41 or k141_132_60.
- ATP [cytosol] + H2O [cytosol] + L-Phenylalanine [extracellular space] => ADP [cytosol] + H+ [cytosol] + L-Phenylalanine [cytosol] + Phosphate [cytosol]. PHEabc, encoded by k141_0_41 or k141_210_295 or k141_210_296 or k141_269_38.
- ATP [cytosol] + H2O [cytosol] + Phosphonate [extracellular space] => ADP [cytosol] + H+ [cytosol] + Phosphate [cytosol] + Phosphonate [cytosol]. PPATabc, encoded by k141_215_25 or k141_215_26.
- ATP [cytosol] + H2O [cytosol] + Raffinose [extracellular space] => ADP [cytosol] + H+ [cytosol] + Phosphate [cytosol] + Raffinose [cytosol]. Raffinose transport via ABC system (import), encoded by k141_83_10 and k141_83_11 and k141_83_9.
- ATP [cytosol] + H2O [cytosol] + L-Serine [extracellular space] => ADP [cytosol] + H+ [cytosol] + Phosphate [cytosol] + L-Serine [cytosol]. L-serine transport via ABC system, encoded by k141_0_41 or k141_210_295 or k141_210_296 or k141_269_38.
- ATP [cytosol] + H2O [cytosol] + L-Threonine [extracellular space] => ADP [cytosol] + H+ [cytosol] + Phosphate [cytosol] + L-Threonine [cytosol]. L-threonine transport via ABC system, encoded by k141_0_41 or k141_210_295 or k141_210_296 or k141_269_38 or (k141_144_116 and k141_144_117 and k141_144_118 and k141_144_119).
- ATP [cytosol] + H2O [cytosol] + L-Tryptophan [extracellular space] => ADP [cytosol] + H+ [cytosol] + Phosphate [cytosol] + L-Tryptophan [cytosol]. TRPabc, encoded by k141_0_41 or k141_210_295 or k141_210_296 or k141_269_38.
- ATP [cytosol] + H2O [cytosol] + L-Tyrosine [extracellular space] => ADP [cytosol] + H+ [cytosol] + Phosphate [cytosol] + L-Tyrosine [cytosol]. TYRabc, encoded by k141_0_41 or k141_210_295 or k141_210_296 or k141_269_38.